SRR9206022.asm1 (Gibbons-Lab/2021_microbiome_course_data): Cofactor and Prosthetic Group Biosynthesis
Organism: an organism or community that the file does not name
115 reactions and 104 genes.
The model file names no subsystems; reactions are grouped by the subsystem or pathway that their identifiers have in BiGG, VMH, KEGG or MetaCyc, so a group may be only a fragment of its pathway.

1. 4-amino-4-deoxychorismate synthase, EC 2.6.1.85
   Chorismate + L-Glutamine -> 4-amino-4-deoxychorismate + L-Glutamate  (cytosol)
   Genes: k141_330_47 or k141_330_48 or k141_920_90 or (k141_330_47 and k141_330_48) or (k141_330_47 and k141_920_90)
   Rhea 11672, 11673; KEGG R01716; MetaNetX MNXR95440

2. 4-aminobenzoate synthase, EC 4.1.3.38
   4-amino-4-deoxychorismate -> 4-Aminobenzoate + H+ + Pyruvate  (cytosol)
   Genes: k141_330_47 or k141_65_80 or k141_920_90
   Rhea 16201, 16202; KEGG R05553; MetaNetX MNXR95436

3. Dihydropteroate synthase, EC 2.5.1.15
   4-Aminobenzoate + 6-hydroxymethyl-dihydropterin pyrophosphate -> Dihydropteroate + Diphosphate  (cytosol)
   Genes: k141_815_29
   Rhea 19949, 19950; KEGG R03067; MetaNetX MNXR140085

4. Dihydrofolate synthase, EC 6.3.2.12, 6.3.2.17
   ATP + Dihydropteroate + L-Glutamate -> ADP + 7,8-Dihydrofolate + H+ + Phosphate  (cytosol)
   Genes: k141_996_37
   Rhea 23584, 23585; KEGG R02237; MetaNetX MNXR140043

5. Dihydrofolate reductase, EC 1.5.1.3
   7,8-Dihydrofolate + H+ + NADPH <-> NADP+ + 5,6,7,8-Tetrahydrofolate  (cytosol)
   Genes: k141_638_16 or k141_638_17 or k141_815_220
   Rhea 15009, 15010; KEGG R00939; MetaNetX MNXR97401

6. 1-deoxy-D-xylulose 5-phosphate synthase, EC 2.2.1.7
   Glyceraldehyde 3-phosphate + H+ + Pyruvate -> CO2 + 1-deoxy-D-xylulose 5-phosphate  (cytosol)
   Genes: k141_282_15 or k141_772_21
   Rhea 12605, 12606; KEGG R05636; MetaNetX MNXR97831

7. 1-deoxy-D-xylulose reductoisomerase, EC 1.1.1.267
   1-deoxy-D-xylulose 5-phosphate + H+ + NADPH -> 2-C-methyl-D-erythritol 4-phosphate + NADP+  (cytosol)
   Genes: k141_853_40
   Rhea 13717, 13718; KEGG R05688; MetaNetX MNXR97830

8. 2-C-methyl-D-erythritol 4-phosphate cytidylyltransferase, EC 2.7.7.60
   2-C-methyl-D-erythritol 4-phosphate + CTP + H+ -> 4-(cytidine 5'-diphospho)-2-C-methyl-D-erythritol + Diphosphate  (cytosol)
   Genes: k141_331_16 or k141_814_15
   Rhea 13429, 13430; KEGG R05633; MetaNetX MNXR96807

9. 4-(cytidine 5'-diphospho)-2-C-methyl-D-erythritol kinase, EC 2.7.1.148
   4-(cytidine 5'-diphospho)-2-C-methyl-D-erythritol + ATP -> 2-phospho-4-(cytidine 5'-diphospho)-2-C-methyl-D-erythritol + ADP + H+  (cytosol)
   Genes: k141_1048_12
   Rhea 18437, 18438; KEGG R05634; MetaNetX MNXR96558

10. 2-C-methyl-D-erythritol 2,4-cyclodiphosphate synthase, EC 4.6.1.12
   2-phospho-4-(cytidine 5'-diphospho)-2-C-methyl-D-erythritol -> 2-C-methyl-D-erythritol 2,4-cyclodiphosphate + CMP  (cytosol)
   Genes: k141_331_16
   Rhea 23864, 23865; KEGG R05637; MetaNetX MNXR101424

11. 2C-methyl-D-erythritol 2,4 cyclodiphosphate dehydratase
   2-C-methyl-D-erythritol 2,4-cyclodiphosphate + NADH -> 1-hydroxy-2-methyl-2-(E)-butenyl 4-diphosphate + H2O + NAD+  (cytosol)
   Genes: k141_326_34
   MetaNetX MNXR101448

12. 1-hydroxy-2-methyl-2-(E)-butenyl 4-diphosphate reductase (dmpp), EC 1.17.1.2
   1-hydroxy-2-methyl-2-(E)-butenyl 4-diphosphate + H+ + NADH -> Dimethylallyl diphosphate + H2O + NAD+  (cytosol)
   Genes: k141_638_2 or k141_686_42
   MetaNetX MNXR97524

13. Dimethylallyltranstransferase, EC 2.5.1.1
   Dimethylallyl diphosphate + Isopentenyl diphosphate -> Geranyl diphosphate + Diphosphate  (cytosol)
   Genes: k141_638_5 or k141_716_11
   Rhea 22408, 22409; KEGG R01658; MetaNetX MNXR97512

14. Geranyltranstransferase, EC 2.5.1.10
   Geranyl diphosphate + Isopentenyl diphosphate -> Farnesyl diphosphate + Diphosphate  (cytosol)
   Genes: k141_638_5 or k141_716_11 or k141_815_165
   Rhea 19361, 19362; KEGG R02003; MetaNetX MNXR99634

15. Octaprenyl pyrophosphate synthase, EC 2.5.1.90
   Farnesyl diphosphate + 5 Isopentenyl diphosphate -> All-trans-Octaprenyl diphosphate + 5 Diphosphate  (cytosol)
   Genes: k141_716_11
   Rhea 27798, 27799; KEGG R09248; MetaNetX MNXR102153

16. 1,4-dihydroxy-2-naphthoate octaprenyltransferase, EC 2.5.1.74
   1,4-Dihydroxy-2-naphthoate + H+ + All-trans-Octaprenyl diphosphate -> 2-Demethylmenaquinol 8 + CO2 + Diphosphate  (cytosol)
   Genes: k141_853_29
   Rhea 30099, 30100; MetaNetX MNXR97408

17. S-adenosylmethione:2-demthylmenaquinole methyltransferase (menaquinone 8), EC 2.1.1.163
   2-Demethylmenaquinol 8 + S-Adenosyl-L-methionine -> S-Adenosyl-L-homocysteine + H+ + Menaquinol 8  (cytosol)
   Genes: k141_917_7
   Rhea 30063, 30064; MetaNetX MNXR95819

18. Undecaprenyl diphosphate synthase, EC 2.5.1.31
   Farnesyl diphosphate + 8 Isopentenyl diphosphate + H+ -> 8 Diphosphate + Undecaprenyl diphosphate  (cytosol)
   Genes: k141_815_165 or (k141_716_11 and k141_815_165)
   MetaNetX MNXR105043

19. 1-hydroxy-2-methyl-2-(E)-butenyl 4-diphosphate reductase (ipdp), EC 1.17.1.2
   1-hydroxy-2-methyl-2-(E)-butenyl 4-diphosphate + H+ + NADH -> H2O + Isopentenyl diphosphate + NAD+  (cytosol)
   Genes: k141_686_42
   MetaNetX MNXR100874

20. Pyridoxine 5'-phosphate synthase
   1-deoxy-D-xylulose 5-phosphate + NAD+ + O-Phospho-4-hydroxy-L-threonine -> CO2 + 2 H2O + H+ + NADH + Pyridoxine 5'-phosphate + Phosphate  (cytosol)
   Genes: k141_686_1 or (k141_686_1 and k141_814_20)
   MetaNetX MNXR102439

21. Pyridoxine 5'-phosphate oxidase, EC 1.4.3.5
   O2 + Pyridoxine 5'-phosphate -> Hydrogen peroxide + Pyridoxal 5'-phosphate  (cytosol)
   Genes: k141_930_189
   Rhea 15149, 15150; KEGG R00278; MetaNetX MNXR102438

22. D-alanine transaminase
   D-Alanine + Pyridoxal 5'-phosphate -> Pyridoxamine 5'-phosphate + Pyruvate  (cytosol)
   Genes: k141_920_40
   Rhea 28562, 28563; KEGG R01147; MetaNetX MNXR95697

23. Hypothetical enyme, EC 3.1.3.74
   H2O + Pyridoxamine 5'-phosphate -> Phosphate + Pyridoxamine  (cytosol)
   Rhea 25135, 25136; KEGG R02494; MetaNetX MNXR100763

24. Pyridoxamine kinase, EC 2.7.1.35
   ATP + Pyridoxamine -> ADP + H+ + Pyridoxamine 5'-phosphate  (cytosol)
   Genes: k141_335_62
   Rhea 25104, 25105; KEGG R02493; MetaNetX MNXR103357

25. Pyridoxamine 5'-phosphate oxidase, EC 1.4.3.5
   H2O + O2 + Pyridoxamine 5'-phosphate -> Hydrogen peroxide + Ammonium + Pyridoxal 5'-phosphate  (cytosol)
   Genes: k141_930_189
   Rhea 15817, 15818; KEGG R00277; MetaNetX MNXR103355

26. Alanine transaminase
   L-Alanine + Pyridoxal 5'-phosphate -> Pyridoxamine 5'-phosphate + Pyruvate  (cytosol)
   Genes: k141_920_40
   Rhea 30023, 30024; MetaNetX MNXR95699

27. Pyridoxal 5-phosphate phosphatase, EC 3.1.3.74
   H2O + Pyridoxal 5'-phosphate -> Phosphate + Pyridoxal  (cytosol)
   Genes: k141_671_26
   Rhea 20533, 20534; KEGG R00173; MetaNetX MNXR103368

28. Pyridoxine 5-phosphate phosphatase, EC 3.1.3.74
   H2O + Pyridoxine 5'-phosphate -> Phosphate + Pyridoxine  (cytosol)
   Genes: k141_671_26
   Rhea 25112, 25113; KEGG R01911; MetaNetX MNXR102440

29. Pyridoxine kinase, EC 2.7.1.35
   ATP + Pyridoxine -> ADP + H+ + Pyridoxine 5'-phosphate  (cytosol)
   Genes: k141_335_62
   Rhea 25108, 25109; KEGG R01909; MetaNetX MNXR103362

30. Thiazole phosphate synthesis
   ATP + L-Cysteine + 1-deoxy-D-xylulose 5-phosphate + L-Tyrosine -> 4-Hydroxy-benzyl alcohol + 4-Methyl-5-(2-phosphoethyl)-thiazole + L-Alanine + AMP + CO2 + H2O + H+ + Diphosphate  (cytosol)
   Genes: k141_30_21 or k141_865_104 or k141_873_20 or k141_873_23 or (k141_865_104 and k141_873_20) or (k141_873_20 and k141_873_21 and k141_873_23) or (k141_873_20 and k141_873_21 and k141_873_23 and k141_873_25)
   MetaNetX MNXR104858

31. Thiamine-phosphate diphosphorylase, EC 2.5.1.3
   2-Methyl-4-amino-5-hydroxymethylpyrimidine diphosphate + 4-Methyl-5-(2-phosphoethyl)-thiazole + H+ -> Diphosphate + Thiamin monophosphate  (cytosol)
   Genes: k141_658_24 or k141_873_24
   Rhea 22328, 22329; KEGG R03223; MetaNetX MNXR104908

32. Thiamine-phosphate kinase, EC 2.7.4.16
   ATP + Thiamin monophosphate -> ADP + Thiamine diphosphate  (cytosol)
   Genes: k141_919_16
   Rhea 15913, 15914; KEGG R00617; MetaNetX MNXR104907

33. 2-oxoglutarate decarboxylase, EC 4.1.1.71
   2-Oxoglutarate + H+ + Thiamine diphosphate -> CO2 + Succinate semialdehyde-thiamin diphosphate anion  (cytosol)
   Genes: k141_671_24
   MetaNetX MNXR102244

34. 2-succinyl-6-hydroxy-2,4-cyclohexadiene 1-carboxylate synthase
   Isochorismate + Succinate semialdehyde-thiamin diphosphate anion -> 2-Succinyl-6-hydroxy-2,4-cyclohexadiene-1-carboxylate + Pyruvate + Thiamine diphosphate  (cytosol)
   Genes: k141_671_24
   MetaNetX MNXR134497

35. O-succinylbenzoate-CoA synthase, EC 4.2.1.113
   2-Succinyl-6-hydroxy-2,4-cyclohexadiene-1-carboxylate -> H2O + O-Succinylbenzoate  (cytosol)
   Rhea 10196, 10197; KEGG R04031; MetaNetX MNXR108605

36. O-succinylbenzoate-CoA ligase, EC 6.2.1.26
   ATP + CoA + O-Succinylbenzoate -> AMP + Diphosphate + O-Succinylbenzoyl-CoA  (cytosol)
   Genes: k141_655_21
   Rhea 17009, 17010; KEGG R04030; MetaNetX MNXR104612

37. 1,4-dihydroxy-2-napthoyl-CoA synthase
   H+ + O-Succinylbenzoyl-CoA -> 1,4-dihydroxy-2-napthoyl-CoA + H2O  (cytosol)
   Genes: k141_671_23
   MetaNetX MNXR97412

38. 1,4-dihydroxy-2-napthoyl-CoA thioesterase
   1,4-dihydroxy-2-napthoyl-CoA + H2O -> CoA + 1,4-Dihydroxy-2-naphthoate + H+  (cytosol)
   Genes: k141_671_26
   MetaNetX MNXR97413

39. Naphthoate synthase, EC 4.1.3.36
   O-Succinylbenzoyl-CoA -> CoA + 1,4-Dihydroxy-2-naphthoate  (cytosol)
   Genes: k141_671_23
   Rhea 15525, 15526; KEGG R04150; MetaNetX MNXR102012

40. Thiamin pyrophosphatase, EC 3.6.1.-, 3.6.1.15
   H2O + Thiamine diphosphate -> H+ + Phosphate + Thiamin monophosphate  (cytosol)
   Genes: k141_580_55
   Rhea 27998, 27999; KEGG R00615; MetaNetX MNXR104756

41. 8-amino-7-oxononanoate synthase, EC 2.3.1.47
   L-Alanine + H+ + Pimeloyl-CoA <-> 8-Amino-7-oxononanoate + CO2 + CoA  (cytosol)
   Genes: k141_131_32 or k141_401_20 or k141_930_21
   Rhea 20712, 20713; KEGG R03210; MetaNetX MNXR95854

42. Adenosylmethionine-8-amino-7-oxononanoate transaminase, EC 2.6.1.62
   8-Amino-7-oxononanoate + S-Adenosyl-L-methionine <-> S-Adenosyl-4-methylthio-2-oxobutanoate + 7,8-Diaminononanoate  (cytosol)
   Genes: k141_930_20
   Rhea 16861, 16862; KEGG R03231; MetaNetX MNXR95806

43. Dethiobiotin synthase, EC 6.3.3.3
   ATP + CO2 + 7,8-Diaminononanoate -> ADP + Dethiobiotin + 3 H+ + Phosphate  (cytosol)
   Genes: k141_930_24
   Rhea 15805, 15806; KEGG R03182; MetaNetX MNXR97180

44. Biotin synthase (ala-L producing)
   L-Cysteine + Dethiobiotin <-> L-Alanine + Biotin + 2 H+  (cytosol)
   Genes: k141_930_20
   MetaNetX MNXR96341

45. Biotin synthase, EC 2.8.1.6
   Dethiobiotin + 2 Sulfur <-> Biotin + Hydrogen sulfide  (cytosol)
   Genes: k141_30_22 or k141_930_20
   MetaNetX MNXR138148

46. Biotin synthase, EC 2.8.1.6
   S-Adenosyl-L-methionine + Dethiobiotin + Sulfur -> Biotin + 5'-Deoxyadenosine + H+ + L-Methionine  (cytosol)
   Genes: k141_930_20
   MetaNetX MNXR138149

47. 5'-deoxyadenosine nuclosidase
   5'-Deoxyadenosine + H2O -> 5'-deoxyribose + Adenine  (cytosol)
   Rhea 29859, 29860; MetaNetX MNXR95069

48. DTBTST
   2 S-Adenosyl-L-methionine + Dethiobiotin + Sulfur -> Biotin + 2 5'-Deoxyadenosine + 2 L-Methionine  (cytosol)
   Genes: k141_930_20

49. Glutamyl-tRNA synthetase, EC 6.1.1.17, 6.1.1.24
   ATP + L-Glutamate + TRNA (Glu) -> AMP + L-Glutamyl-tRNA(Glu) + Diphosphate  (cytosol)
   Genes: k141_1052_8 or k141_996_27
   KEGG R05578; MetaNetX MNXR100295

50. Glutamyl-tRNA reductase, EC 1.2.1.70
   L-Glutamyl-tRNA(Glu) + H+ + NADPH -> L-Glutamate 1-semialdehyde + NADP+ + TRNA (Glu)  (cytosol)
   KEGG R04109; MetaNetX MNXR100294

51. GSEALD
   L-Glutamate 1-semialdehyde + H2O + NADP+ -> L-Glutamate + 2 H+ + NADPH  (cytosol)

52. O-Phospho-4-hydroxy-L-threonine:2-oxoglutarate aminotransferase, EC 2.6.1.52
   L-Glutamate + 2-Oxo-3-hydroxy-4-phosphobutanoate <-> 2-Oxoglutarate + O-Phospho-4-hydroxy-L-threonine  (cytosol)
   Genes: k141_943_139
   Rhea 16573, 16574; KEGG R05085; MetaNetX MNXR102169

53. 2-succinyl-5-enolpyruvyl-6-hydroxy-3-cyclohexene-1-carboxylate synthase, EC 2.2.1.9
   2-Oxoglutarate + H+ + Isochorismate -> 2-succinyl-5-enolpyruvyl-6-hydroxy-3-cyclohexene-1-carboxylate + CO2  (cytosol)
   Genes: k141_671_24
   Rhea 25593, 25594; KEGG R08165; MetaNetX MNXR104329

54. 2-succinyl-6-hydroxy-2,4-cyclohexadiene 1-carboxylate synthase, EC 4.2.99.20
   2-succinyl-5-enolpyruvyl-6-hydroxy-3-cyclohexene-1-carboxylate -> 2-Succinyl-6-hydroxy-2,4-cyclohexadiene-1-carboxylate + Pyruvate  (cytosol)
   Genes: k141_671_24
   Rhea 25597, 25598; KEGG R08166; MetaNetX MNXR111742

55. 4-Hydroxy-L-threonine synthase, EC 4.2.3.1
   H2O + O-Phospho-4-hydroxy-L-threonine -> 4-Hydroxy-L-threonine + Phosphate  (cytosol)
   Genes: k141_398_24
   Rhea 30659, 30660; KEGG R05086; MetaNetX MNXR95024

56. Adenosyl cobinamide kinase, EC 2.7.1.156
   Adenosyl cobinamide + ATP -> Adenosyl cobinamide phosphate + ADP + H+  (cytosol)
   Genes: k141_946_41
   KEGG R05221; MetaNetX MNXR95465

57. 4-amino-2-methyl-5-phosphomethylpyrimidine synthetase
   5-amino-1-(5-phospho-D-ribosyl)imidazole + H2O + NAD+ -> 4-Amino-2-methyl-5-phosphomethylpyrimidine + 2 Formate + 3 H+ + NADH  (cytosol)
   Genes: k141_873_22
   MetaNetX MNXR142626

58. Phosphomethylpyrimidine kinase, EC 2.7.4.7
   4-Amino-2-methyl-5-phosphomethylpyrimidine + ATP -> 2-Methyl-4-amino-5-hydroxymethylpyrimidine diphosphate + ADP  (cytosol)
   Genes: k141_335_62 or k141_658_24
   MetaNetX MNXR143305

59. Aspartate 1-decarboxylase, EC 4.1.1.11, 4.1.1.15
   L-Aspartate + H+ -> Beta-Alanine + CO2  (cytosol)
   Genes: k141_137_17 or k141_917_46
   Rhea 19497, 19498; KEGG R00489; MetaNetX MNXR96077

60. Pantothenate synthase, EC 6.3.2.1
   Beta-Alanine + ATP + (R)-Pantoate -> AMP + H+ + (R)-Pantothenate + Diphosphate  (cytosol)
   Genes: k141_917_45
   Rhea 10912, 10913; KEGG R02473; MetaNetX MNXR102345

61. Pantothenate kinase, EC 2.7.1.33
   ATP + (R)-Pantothenate -> D-4'-Phosphopantothenate + ADP + H+  (cytosol)
   Rhea 16373, 16374; KEGG R03018; MetaNetX MNXR103050

62. Phosphopantothenate-cysteine ligase, EC 6.3.2.5
   D-4'-Phosphopantothenate + CTP + L-Cysteine -> N-((R)-4-Phosphopantothenoyl)-L-cysteine + CMP + H+ + Diphosphate  (cytosol)
   Genes: k141_401_29
   Rhea 19397, 19398; KEGG R04231; MetaNetX MNXR103119

63. Phosphopantothenoylcysteine decarboxylase, EC 4.1.1.36
   N-((R)-4-Phosphopantothenoyl)-L-cysteine + H+ -> CO2 + Pantetheine 4'-phosphate  (cytosol)
   Genes: k141_401_29
   Rhea 16793, 16794; KEGG R03269; MetaNetX MNXR103098

64. Pantetheine-phosphate adenylyltransferase, EC 2.7.7.3
   ATP + H+ + Pantetheine 4'-phosphate -> Dephospho-CoA + Diphosphate  (cytosol)
   Genes: k141_979_115
   Rhea 19801, 19802; KEGG R03035; MetaNetX MNXR95892

65. Dephospho-CoA kinase, EC 2.7.1.24
   ATP + Dephospho-CoA -> ADP + CoA + H+  (cytosol)
   Genes: k141_77_7
   Rhea 18245, 18246; KEGG R00130; MetaNetX MNXR97762

66. L-aspartate oxidase
   L-Aspartate + Ubiquinone-8 -> H+ + Iminoaspartate + Ubiquinol-8  (cytosol)
   Genes: k141_29_28
   Rhea 28683, 28684; MetaNetX MNXR96091

67. Quinolinate synthase, EC 2.5.1.72
   Dihydroxyacetone phosphate + Iminoaspartate -> 2 H2O + Phosphate + Quinolinate  (cytosol)
   Genes: k141_580_53
   Rhea 25888, 25889; KEGG R04292; MetaNetX MNXR103400

68. Nicotinate-nucleotide diphosphorylase (carboxylating), EC 2.4.2.19
   2 H+ + 5-Phospho-alpha-D-ribose 1-diphosphate + Quinolinate -> CO2 + Nicotinate D-ribonucleotide + Diphosphate  (cytosol)
   Genes: k141_930_174
   Rhea 12733, 12734; KEGG R03348; MetaNetX MNXR101980

69. L-aspartate oxidase
   L-Aspartate + Menaquinone 8 -> H+ + Iminoaspartate + Menaquinol 8  (cytosol)
   Genes: k141_29_28
   Rhea 29191, 29192; MetaNetX MNXR96092

70. L-aspartate oxidase, EC 1.5.99
   L-Aspartate + Fumarate -> H+ + Iminoaspartate + Succinate  (cytosol)
   Genes: k141_29_28
   Rhea 30043, 30044; MetaNetX MNXR96093

71. L-aspartate oxidase, EC 1.4.3.16
   L-Aspartate + O2 -> Hydrogen peroxide + H+ + Iminoaspartate  (cytosol)
   Genes: k141_29_28
   Rhea 25876, 25877; KEGG R00481; MetaNetX MNXR96094

72. 6-carboxyhexanoate-CoA ligase, EC 6.2.1.14
   ATP + CoA + Pimelate -> AMP + Pimeloyl-CoA + Diphosphate  (cytosol)
   Rhea 14781, 14782; KEGG R03209; MetaNetX MNXR96667

73. 3,4-Dihydroxy-2-butanone-4-phosphate synthase, EC 4.1.99.12
   D-Ribulose 5-phosphate -> 3,4-dihydroxy-2-butanone 4-phosphate + Formate  (cytosol)
   Genes: k141_398_10
   KEGG R07281; MetaNetX MNXR97178

74. Riboflavin synthase, EC 2.5.1.78, 2.5.1.9
   4-(1-D-Ribitylamino)-5-aminouracil + 3,4-dihydroxy-2-butanone 4-phosphate -> 6,7-Dimethyl-8-(1-D-ribityl)lumazine + 2 H2O + Phosphate  (cytosol)
   Genes: k141_917_24 or k141_996_21 or (k141_917_24 and k141_996_21)
   KEGG R04457; MetaNetX MNXR97501

75. Riboflavin synthase, EC 2.5.1.9
   2 6,7-Dimethyl-8-(1-D-ribityl)lumazine -> 4-(1-D-Ribitylamino)-5-aminouracil + Riboflavin C17H20N4O6  (cytosol)
   Genes: k141_917_24 or k141_996_21 or (k141_917_24 and k141_996_21)
   Rhea 20772, 20773; KEGG R00066; MetaNetX MNXR103430

76. Riboflavin kinase, EC 2.7.1.26
   ATP + Riboflavin C17H20N4O6 -> ADP + FMN C17H19N4O9P + H+  (cytosol)
   Genes: k141_326_50
   Rhea 14357, 14358; KEGG R00549; MetaNetX MNXR103429

77. FMN adenylyltransferase, EC 2.7.7.2
   ATP + FMN C17H19N4O9P + H+ -> FAD + Diphosphate  (cytosol)
   Genes: k141_326_50
   Rhea 17237, 17238; KEGG R00161; MetaNetX MNXR95501

78. FMN reductase, EC 1.5.1.-, 1.5.1.38, 1.5.1.39
   FMN C17H19N4O9P + H+ + NADPH -> Reduced FMN + NADP+  (cytosol)
   Genes: k141_330_32 or k141_772_16
   Rhea 21624, 21625; KEGG R05706; MetaNetX MNXR99597

79. 1-Deoxy-D-xylulose kinase, EC 2.7.1
   ATP + 1-deoxy-D-xylulose -> ADP + 1-deoxy-D-xylulose 5-phosphate + H+  (cytosol)
   Genes: k141_658_26
   Rhea 27990, 27991; MetaNetX MNXR97832

80. Erythrose 4-phosphate dehydrogenase, EC 1.2.1.72
   D-Erythrose 4-phosphate + H2O + NAD+ <-> 4-Phospho-D-erythronate + 2 H+ + NADH  (cytosol)
   Genes: k141_917_34
   Rhea 12056, 12057; KEGG R01825; MetaNetX MNXR97842

81. Erythronate 4-phosphate (4per) dehydrogenase, EC 1.1.1.290
   4-Phospho-D-erythronate + NAD+ <-> H+ + NADH + 2-Oxo-3-hydroxy-4-phosphobutanoate  (cytosol)
   Genes: k141_378_28 or k141_930_187
   Rhea 18829, 18830; KEGG R04210; MetaNetX MNXR102495

82. GDP diphosphokinase, EC 2.7.6.5
   ATP + GDP -> AMP + H+ + Guanosine 3',5'-bis(diphosphate)  (cytosol)
   Genes: k141_351_10 or k141_460_18
   Rhea 28098, 28099; MetaNetX MNXR100088

83. Guanosine-3',5'-bis(diphosphate) 3'-diphosphatase, EC 3.1.7.2
   H2O + Guanosine 3',5'-bis(diphosphate) -> GDP + Diphosphate  (cytosol)
   Genes: k141_351_10 or k141_686_36
   Rhea 14253, 14254; KEGG R00336; MetaNetX MNXR103109

84. Glutathione oxidoreductase, EC 1.8.1.7
   Oxidized glutathione + H+ + NADPH <-> 2 Reduced glutathione + NADP+  (cytosol)
   Genes: k141_1052_17 or k141_326_7 or k141_930_156
   Rhea 11740, 11741; KEGG R00115; MetaNetX MNXR100098

85. Formaldehyde glutathione ligase (spontaneous), EC 4.4.1.22
   Formaldehyde + Reduced glutathione <-> Hydroxymethylglutathione  (cytosol)
   Genes: none (spontaneous)
   Rhea 22488, 22489; KEGG R06982; MetaNetX MNXR99239

86. Formaldehyde dehydrogenase, EC 1.1.1.284
   Hydroxymethylglutathione + NAD+ <-> S-Formylglutathione + H+ + NADH  (cytosol)
   Genes: k141_317_46 or k141_679_5
   Rhea 19985, 19986; KEGG R06983; MetaNetX MNXR99237

87. S-Formylglutathione hydralase, EC 3.1.2.12
   S-Formylglutathione + H2O -> Formate + Reduced glutathione + H+  (cytosol)
   Genes: k141_301_51
   Rhea 14961, 14962; KEGG R00527; MetaNetX MNXR104357

88. Glutathione hydralase (periplasmic), EC 3.4.19.13
   Reduced glutathione + H2O -> Cys Gly + L-Glutamate  (periplasm)
   Rhea 28807, 28808; KEGG R00494; MetaNetX MNXR100136

89. GTP cyclohydrolase I, EC 3.5.4.16
   GTP + H2O -> 2-Amino-4-hydroxy-6-(erythro-1,2,3-trihydroxypropyl)dihydropteridine triphosphate + Formate + H+  (cytosol)
   Genes: k141_814_7
   Rhea 17473, 17474; KEGG R00424; MetaNetX MNXR100453

90. Dihydroneopterin triphosphate pyrophosphatase, EC 3.6.1.67
   2-Amino-4-hydroxy-6-(erythro-1,2,3-trihydroxypropyl)dihydropteridine triphosphate + H2O -> Dihydroneopterin monophosphate + H+ + Diphosphate  (cytosol)
   Genes: k141_30_11 or k141_655_78 or k141_943_155
   Rhea 25302, 25303; KEGG R04638; MetaNetX MNXR97680

91. Dihydroneopterin monophosphate dephosphorylase, EC 3.6.1.-
   Dihydroneopterin monophosphate + H2O -> Dihydroneopterin + Phosphate  (cytosol)
   Genes: k141_30_11 or k141_580_62 or k141_943_155
   Rhea 25306, 25307; KEGG R04621; MetaNetX MNXR126238

92. Dihydroneopterin aldolase reversible, EC 4.1.2.25
   Dihydroneopterin <-> 6-hydroxymethyl dihydropterin + Glycolaldehyde  (cytosol)
   Genes: k141_1005_52
   Rhea 10540, 10541; KEGG R03504; MetaNetX MNXR125603

93. 6-hydroxymethyl-dihydropterin pyrophosphokinase, EC 2.7.6.3
   6-hydroxymethyl dihydropterin + ATP -> 6-hydroxymethyl-dihydropterin pyrophosphate + AMP + H+  (cytosol)
   Genes: k141_29_4 or k141_815_29
   Rhea 11412, 11413; KEGG R03503; MetaNetX MNXR100694

94. GTP cyclohydrolase II (25drapp), EC 3.5.4.25
   GTP + 3 H2O -> 2,5-Diamino-6-(ribosylamino)-4-(3H)-pyrimidinone 5'-phosphate + Formate + 2 H+ + Diphosphate  (cytosol)
   Genes: k141_398_10
   Rhea 23704, 23705; KEGG R00425; MetaNetX MNXR100455

95. Diaminohydroxyphosphoribosylaminopryrimidine deaminase (25drapp), EC 3.5.4.26
   2,5-Diamino-6-(ribosylamino)-4-(3H)-pyrimidinone 5'-phosphate + H2O + H+ -> 5-Amino-6-(5'-phosphoribosylamino)uracil + Ammonium  (cytosol)
   Genes: k141_815_167
   Rhea 21868, 21869; KEGG R03459; MetaNetX MNXR97435

96. 5-amino-6-(5-phosphoribosylamino)uracil reductase, EC 1.1.1.193
   5-Amino-6-(5'-phosphoribosylamino)uracil + H+ + NADPH -> 5-Amino-6-(5'-phosphoribitylamino)uracil + NADP+  (cytosol)
   Genes: k141_815_167
   Rhea 17845, 17846; KEGG R03458; MetaNetX MNXR95898

97. Pyrimidine phosphatase, EC 3.1.3.-, 3.1.3.104
   5-Amino-6-(5'-phosphoribitylamino)uracil + H2O -> 4-(1-D-Ribitylamino)-5-aminouracil + Phosphate  (cytosol)
   Genes: k141_282_57 or (k141_917_24 and k141_996_21)
   Rhea 25197, 25198; KEGG R07280; MetaNetX MNXR96145

98. GTP diphosphokinase, EC 2.7.6.5
   ATP + GTP -> AMP + Guanosine 3'-diphosphate 5'-triphosphate + H+  (cytosol)
   Genes: k141_351_10 or k141_460_18
   Rhea 22088, 22089; KEGG R00429; MetaNetX MNXR100457

99. Guanosine 3'-diphosphate 5'-triphosphate 3'-diphosphatase, EC 3.1.7.2
   Guanosine 3'-diphosphate 5'-triphosphate + H2O -> GTP + Diphosphate  (cytosol)
   Genes: k141_351_10 or k141_686_36
   Rhea 33055, 33056; MetaNetX MNXR100094

100. Hydroxyethylthiazole kinase, EC 2.7.1.50
   4-Methyl-5-(2-hydroxyethyl)-thiazole + ATP -> 4-Methyl-5-(2-phosphoethyl)-thiazole + ADP + H+  (cytosol)
   Genes: k141_30_21 or k141_873_24
   Rhea 24212, 24213; KEGG R04448; MetaNetX MNXR100611

101. Hydroxymethylpyrimidine kinase (ATP), EC 2.7.1.49
   4-Amino-5-hydroxymethyl-2-methylpyrimidine + ATP -> 4-Amino-2-methyl-5-phosphomethylpyrimidine + ADP + H+  (cytosol)
   Genes: k141_658_24
   MetaNetX MNXR143164

102. Isochorismate synthase, EC 5.4.4.2
   Chorismate <-> Isochorismate  (cytosol)
   Genes: k141_671_24 or k141_671_25
   Rhea 18985, 18986; KEGG R01717; MetaNetX MNXR100784

103. Lipoate-ATP adenylate transferase, EC 2.7.7.63, 6.3.1.20
   ATP + Lipoate + H+ -> Lipoyl-AMP + Diphosphate  (cytosol)
   Genes: k141_575_29
   Rhea 12913, 12914; KEGG R07770; MetaNetX MNXR101081

104. Lipoyl-adenylate protein ligase
   Lipoyl-AMP -> AMP + Lipoate (protein bound)  (cytosol)
   Genes: k141_575_29
   MetaNetX MNXR101080

105. 3-methyl-2-oxobutanoate hydroxymethyltransferase, EC 2.1.2.11
   3-Methyl-2-oxobutanoate + H2O + 5,10-Methylenetetrahydrofolate -> 2-Dehydropantoate + 5,6,7,8-Tetrahydrofolate  (cytosol)
   Genes: k141_460_16
   Rhea 11824, 11825; KEGG R01226; MetaNetX MNXR101702

106. 2-dehydropantoate 2-reductase, EC 1.1.1.169
   2-Dehydropantoate + H+ + NADPH -> NADP+ + (R)-Pantoate  (cytosol)
   Genes: k141_946_13
   Rhea 16233, 16234; KEGG R02472; MetaNetX MNXR97779

107. NAD diphosphatase, EC 3.6.1.22, 3.6.1.9
   H2O + NAD+ -> AMP + 2 H+ + NMN  (cytosol)
   Genes: k141_0_3 or k141_930_158 or k141_979_99
   Rhea 11800, 11801; KEGG R00103; MetaNetX MNXR101861

108. Nicotinamide-nucleotide adenylyltransferase, EC 2.7.7.1, 2.7.7.18
   ATP + H+ + NMN -> NAD+ + Diphosphate  (cytosol)
   Genes: k141_853_32
   Rhea 21360, 21361; KEGG R00137; MetaNetX MNXR95841

109. Nicotinamide-nucleotide amidase, EC 3.5.1.42
   H2O + NMN -> Ammonium + Nicotinate D-ribonucleotide  (cytosol)
   Genes: k141_943_341
   Rhea 12400, 12401; KEGG R02322; MetaNetX MNXR101969

110. NAD kinase, EC 2.7.1.23
   ATP + NAD+ -> ADP + H+ + NADP+  (cytosol)
   Genes: k141_814_21
   Rhea 18629, 18630; KEGG R00104; MetaNetX MNXR101882

111. NAD nucleosidase, EC 3.2.2.5, 3.2.2.6, 3.5.1.-
   H2O + NAD+ -> ADPribose + H+ + Nicotinamide  (cytosol)
   Rhea 16301, 16302; KEGG R00102; MetaNetX MNXR101888

112. Nicotinamidase, EC 3.5.1.19
   H2O + Nicotinamide -> Nicotinate + Ammonium  (cytosol)
   Genes: k141_398_56
   Rhea 14545, 14546; KEGG R01268; MetaNetX MNXR101977

113. Nicotinic acid mononucleotide pyrophosphorylase, EC 6.3.4.21
   ATP + H2O + Nicotinate + 5-Phospho-alpha-D-ribose 1-diphosphate -> ADP + Nicotinate D-ribonucleotide + Phosphate + Diphosphate  (cytosol)
   Genes: k141_853_11
   Rhea 36163, 36164; KEGG R01724; MetaNetX MNXR101909

114. NAD synthase (nh3), EC 6.3.1.5, 6.3.5.1
   ATP + Deamino-NAD+ + Ammonium -> AMP + H+ + NAD+ + Diphosphate  (cytosol)
   Genes: k141_1042_36
   Rhea 21188, 21189; KEGG R00189; MetaNetX MNXR101897

115. Tyrosine lyase, EC 4.1.99.19
   S-Adenosyl-L-methionine + NADPH + L-Tyrosine -> P-Cresol + 5'-Deoxyadenosine + Dehydroglycine + H+ + L-Methionine + NADP+  (cytosol)
   Genes: k141_873_23
   Rhea 26361, 26362; MetaNetX MNXR104993